DNA replication - Streptomyces sp. PAMC 26508
KEGG pathway strp03030
Organism: Streptomyces sp. PAMC 26508 (Prokaryotes > Bacteria > Actinomycetota > Streptomyces)
Derived from the reference map by orthology, which does not show that the pathway is active here.
Class: Genetic Information Processing > Replication and repair

A complex network of interacting proteins and enzymes is required for DNA replication. Generally, DNA replication follows a multistep enzymatic pathway. At the DNA replication fork, a DNA helicase (DnaB or MCM complex) precedes the DNA synthetic machinery and unwinds the duplex parental DNA in cooperation with the SSB or RPA. On the leading strand, replication occurs continuously in a 5 to 3 direction, whereas on the lagging strand, DNA replication occurs discontinuously by synthesis and joining of short Okazaki fragments. In prokaryotes, the leading strand replication apparatus consists of a DNA polymerase (pol III core), a sliding clamp (beta), and a clamp loader (gamma delta complex). The DNA primase (DnaG) is needed to form RNA primers. Normally, during replication of the lagging-strand DNA template, an RNA primer is removed either by an RNase H or by the 5 to 3 exonuclease activity of DNA pol I, and the DNA ligase joins the Okazaki fragments. In eukaryotes, three DNA polymerases (alpha, delta, and epsilon) have been identified. DNA primase forms a permanent complex with DNA polymerase alpha. PCNA and RFC function as a clamp and a clamp loader. FEN 1 and RNase H1 remove the RNA from the Okazaki fragments and DNA ligase I joins the DNA.

Genes
- F750_1314: putative DNA polymerase III [K02342; EC 2.7.7.7]
- F750_1689: DNA polymerase III epsilon subunit [K02342; EC 2.7.7.7]
- F750_5670: putative DNA polymerase III epsilon subunit [K02342; EC 2.7.7.7]
- F750_1925: DNA polymerase III alpha subunit [K02337; EC 2.7.7.7]
- F750_3751: DNA polymerase III subunits gamma and tau [K02343; EC 2.7.7.7]
- F750_3299: DNA polymerase III delta prime subunit [K02341; EC 2.7.7.7]
- F750_2382: DNA polymerase III delta subunit [K02340; EC 2.7.7.7]
- F750_3369: DNA polymerase III beta subunit [K02338; EC 2.7.7.7]
- F750_3570: DNA polymerase III beta subunit [K02338; EC 2.7.7.7]
- F750_3608: replicative DNA helicase [K02314; EC 5.6.2.3]
- F750_2318: DNA primase [K02316; EC 2.7.7.101]
- F750_2511: putative single-strand DNA-binding protein [K03111]
- F750_3603: single-stranded DNA-binding protein [K03111]
- F750_0690: ribonuclease HI [K03469; EC 3.1.26.4]
- F750_2165: phosphoglycerate mutase family [K22316; EC 3.1.26.4, 3.1.3.73]
- F750_5321: ribonuclease HII [K03470; EC 3.1.26.4]
- F750_1849: DNA polymerase I [K02335; EC 2.7.7.7]
- F750_4988: DNA ligase [K01972; EC 6.5.1.2]
- F750_5989: DNA ligase [K01972; EC 6.5.1.2]
